One subsystem of B_wexlerae (DriesClose/Validation-PaRMMoSaHN), a genome-scale metabolic model of an organism or community that the file does not name: 3 reactions and 1 gene.

reaction | equation | compartment | EC | gene rule | PMID
L-Leucine:2-oxoglutarate aminotransferase | 2-Oxoglutarate + L-Leucine <=> L-Glutamate + 4MOP | cytosol | 2.6.1.42 | KMAKEL_03075 | -
L-Valine:2-oxoglutarate aminotransferase | 2-Oxoglutarate + L-Valine <=> L-Glutamate + 3-Methyl-2-oxobutanoate | cytosol | 2.6.1.42 | KMAKEL_03075 | -
L-Isoleucine:2-oxoglutarate aminotransferase | 2-Oxoglutarate + L-Isoleucine <=> L-Glutamate + 3MOP | cytosol | 2.6.1.42 | KMAKEL_03075 | -

Subsystem: L-isoleucine degradation I